Path2Models BMID000000140956: Inositol phosphate metabolism
Organism: Pseudomonas mendocina (strain NK-01)
6 reactions and 8 genes.
The model assigns no subsystems; reactions are grouped by the KEGG pathway of their KEGG reaction, so a group may be only a fragment of its pathway. Arrows are two-way because the pipeline did not curate directions.

1. D-glyceraldehyde-3-phosphate aldose-ketose-isomerase, EC 5.3.1.1
   glycerone phosphate ⇌ D-glyceraldehyde 3-phosphate  (intracellular)
   Genes: MDS_3917 or MetaCyc_GIWS_3977_MONOMER

2. 1D-myo-Inositol 3-phosphate phosphohydrolase, EC 3.1.3.25
   H2O + 1D-myo-inositol 3-phosphate(2-) ⇌ myo-inositol + phosphate  (intracellular)
   Genes: MDS_3780

3. 1D-myo-Inositol 4-phosphate phosphohydrolase, EC 3.1.3.25
   H2O + 1D-myo-inositol 4-phosphate(2-) ⇌ myo-inositol + phosphate  (intracellular)
   Genes: MDS_3780

4. 1D-myo-Inositol 1-phosphate phosphohydrolase, EC 3.1.3.25
   H2O + 1D-myo-inositol 1-phosphate(2-) ⇌ myo-inositol + phosphate  (intracellular)
   Genes: MDS_3780 or MetaCyc_GIWS_3832_MONOMER

5. 3-Oxopropanoate:NAD+ oxidoreductase (decarboxylating, CoA-acetylating), EC 1.2.1.-, 1.2.1.18, 1.2.1.27
   CoA + 3-oxopropanoate + NAD(+) ⇌ NADH(2-) + CO(2) + acetyl-CoA(4-)  (intracellular)
   Genes: MDS_1433 or MDS_4000 or MetaCyc_GIWS_1446_MONOMER or MetaCyc_GIWS_4060_MONOMER

6. 3-Oxopropanoate:NADP+ oxidoreductase (decarboxylating, CoA-acetylating), EC 1.2.1.-, 1.2.1.18
   CO(2) + acetyl-CoA(4-) + NADPH ⇌ CoA + 3-oxopropanoate + NADP(+)  (intracellular)
   Genes: MDS_1433 or MDS_4000